# Microbial metabolism in diverse environments - Pseudoalteromonas sp. A25 (part 1 of 2)
KEGG pathway psaz01120
Organism: Pseudoalteromonas sp. A25 (Prokaryotes > Bacteria > other Gammaproteobacteria > Pseudoalteromonas)
The steps and any description are KEGG's general ones. This genome's genes are matched to them by orthology.
Class: Pathway map

## Pentose phosphate pathway (Pentose phosphate cycle) (module M00004, complete in this genome)
1. beta-D-Glucose 6-phosphate <=> D-Glucono-1,5-lactone 6-phosphate. beta-D-Glucose 6-phosphate + NADP+ <=> D-Glucono-1,5-lactone 6-phosphate + NADPH + H+ (R02736, EC 1.1.1.363, 1.1.1.49). Catalysed by glucose-6-phosphate 1-dehydrogenase: zwf (PA25_11680). Alternatively: beta-D-Glucose 6-phosphate + NAD+ <=> D-Glucono-1,5-lactone 6-phosphate + NADH + H+ (R10907, EC 1.1.1.363). Catalysed by glucose-6-phosphate 1-dehydrogenase: zwf.
2. D-Glucono-1,5-lactone 6-phosphate <=> 6-Phospho-D-gluconate. D-Glucono-1,5-lactone 6-phosphate + H2O <=> 6-Phospho-D-gluconate (R02035, EC 3.1.1.31). Catalysed by 6-phosphogluconolactonase: PA25_11690.
3. 6-Phospho-D-gluconate <=> D-Ribulose 5-phosphate. 6-Phospho-D-gluconate + NADP+ <=> D-Ribulose 5-phosphate + CO2 + NADPH + H+ (R01528, EC 1.1.1.44). Catalysed by 6-phosphogluconate dehydrogenase: gnd (PA25_18480). Alternatively: 6-Phospho-D-gluconate + NAD+ <=> D-Ribulose 5-phosphate + CO2 + NADH + H+ (R10221, EC 1.1.1.343). Catalysed by 6-phosphogluconate dehydrogenase: gnd.
4. D-Ribulose 5-phosphate <=> D-Xylulose 5-phosphate (R01529, EC 5.1.3.1). Catalysed by ribulose-phosphate 3-epimerase: rpe (PA25_29920).
5. From the product of step 3: D-Ribulose 5-phosphate <=> D-Ribose 5-phosphate. D-Ribose 5-phosphate <=> D-Ribulose 5-phosphate (R01056, EC 5.3.1.6). Catalysed by ribose 5-phosphate isomerase A: rpiA (PA25_26850).
6. D-Ribose 5-phosphate + D-Xylulose 5-phosphate <=> Sedoheptulose 7-phosphate + D-Glyceraldehyde 3-phosphate. Sedoheptulose 7-phosphate + D-Glyceraldehyde 3-phosphate <=> D-Ribose 5-phosphate + D-Xylulose 5-phosphate (R01641, EC 2.2.1.1). Catalysed by transketolase: tkt (PA25_07940).
7. Sedoheptulose 7-phosphate + D-Glyceraldehyde 3-phosphate <=> D-Erythrose 4-phosphate + D-Fructose 6-phosphate (R08575, EC 2.2.1.2). Catalysed by transaldolase: tal (PA25_07010).
8. D-Erythrose 4-phosphate + D-Xylulose 5-phosphate <=> D-Fructose 6-phosphate + D-Glyceraldehyde 3-phosphate. D-Fructose 6-phosphate + D-Glyceraldehyde 3-phosphate <=> D-Erythrose 4-phosphate + D-Xylulose 5-phosphate (R01067, EC 2.2.1.1). Catalysed by transketolase: tkt.
9. D-Fructose 6-phosphate <=> alpha-D-Glucose 6-phosphate. alpha-D-Glucose 6-phosphate <=> D-Fructose 6-phosphate (R13199, EC 5.3.1.9). Catalysed by glucose-6-phosphate isomerase: pgi (PA25_11670).
10. alpha-D-Glucose 6-phosphate <=> beta-D-Glucose 6-phosphate (R02739, EC 5.1.3.15, 5.3.1.9). Catalysed by glucose-6-phosphate 1-epimerase: PA25_31810; glucose-6-phosphate isomerase: pgi.

## Methylcitrate cycle (module M00982, complete in this genome)
1. Oxaloacetate + Propanoyl-CoA <=> 2-Methylcitrate. 2-Methylcitrate + CoA <=> Propanoyl-CoA + Oxaloacetate + H2O (R00931, EC 2.3.3.5). Catalysed by 2-methylcitrate synthase: prpC (PA25_37640).
2. 2-Methylcitrate <=> 2-Methyl-trans-aconitate. 2-Methylcitrate <=> 2-Methyl-trans-aconitate + H2O (R11263, EC 4.2.1.117). Catalysed by 2-methylcitrate dehydratase (2-methyl-trans-aconitate forming): acnD (PA25_37630).
3. 2-Methyl-trans-aconitate <=> (Z)-But-2-ene-1,2,3-tricarboxylate (R11264, EC 5.3.3.-). Catalysed by 2-methylaconitate isomerase: PA25_37620.
4. (Z)-But-2-ene-1,2,3-tricarboxylate <=> (2S,3R)-3-Hydroxybutane-1,2,3-tricarboxylate. (2S,3R)-3-Hydroxybutane-1,2,3-tricarboxylate <=> (Z)-But-2-ene-1,2,3-tricarboxylate + H2O (R04425, EC 4.2.1.99). Catalysed by aconitate hydratase 2 / 2-methylisocitrate dehydratase: PA25_30520; aconitate hydratase A / 2-methylisocitrate dehydratase: PA25_01120.
5. (2S,3R)-3-Hydroxybutane-1,2,3-tricarboxylate <=> Succinate. (2S,3R)-3-Hydroxybutane-1,2,3-tricarboxylate <=> Pyruvate + Succinate (R00409, EC 4.1.3.30). Catalysed by isocitrate/methylisocitrate lyase: PA25_39200; methylisocitrate lyase: prpB (PA25_37650).
6. Succinate <=> Fumarate. Quinone + Succinate <=> Hydroquinone + Fumarate (R02164, EC 1.3.5.1). Catalysed by succinate dehydrogenase flavoprotein subunit: sdhA (PA25_17680); succinate dehydrogenase iron-sulfur subunit: sdhB (PA25_17670); succinate dehydrogenase cytochrome b subunit: sdhC (PA25_17700); succinate dehydrogenase membrane anchor subunit: sdhD (PA25_17690).
7. Fumarate <=> (S)-Malate. (S)-Malate <=> Fumarate + H2O (R01082, EC 4.2.1.2). Catalysed by fumarate hydratase, class I: PA25_20490; fumarate hydratase, class II: fumC (PA25_00340).
8. (S)-Malate <=> Oxaloacetate. (S)-Malate + NAD+ <=> Oxaloacetate + NADH + H+ (R00342, EC 1.1.1.37). Catalysed by malate dehydrogenase: mdh (PA25_25900).

## Entner-Doudoroff pathway, glucose-6P => glyceraldehyde-3P + pyruvate (module M00008, complete in this genome)
1. beta-D-Glucose 6-phosphate <=> D-Glucono-1,5-lactone 6-phosphate. Reaction R02736 (zwf), as in step 1 of module M00004.
2. D-Glucono-1,5-lactone 6-phosphate <=> 6-Phospho-D-gluconate. Reaction R02035 (PA25_11690), as in step 2 of module M00004.
3. 6-Phospho-D-gluconate <=> 2-Dehydro-3-deoxy-6-phospho-D-gluconate. 6-Phospho-D-gluconate <=> 2-Dehydro-3-deoxy-6-phospho-D-gluconate + H2O (R02036, EC 4.2.1.12). Catalysed by phosphogluconate dehydratase: edd (PA25_20910).
4. 2-Dehydro-3-deoxy-6-phospho-D-gluconate <=> D-Glyceraldehyde 3-phosphate + Pyruvate (R05605, EC 4.1.2.14). Catalysed by 2-dehydro-3-deoxyphosphogluconate aldolase / (4S)-4-hydroxy-2-oxoglutarate aldolase: PA25_20900.

## Assimilatory sulfate reduction, sulfate => H2S (module M00176, complete in this genome)
1. Sulfate <=> Adenylyl sulfate. ATP + Sulfate <=> Diphosphate + Adenylyl sulfate (R00529, EC 2.7.7.4). Catalysed by sulfate adenylyltransferase subunit 1: cysN (PA25_31190); sulfate adenylyltransferase subunit 2: cysD (PA25_31180).
2. Adenylyl sulfate <=> 3'-Phosphoadenylyl sulfate. ATP + Adenylyl sulfate <=> ADP + 3'-Phosphoadenylyl sulfate (R00509, EC 2.7.1.25). Catalysed by adenylylsulfate kinase: cysC (PA25_31210).
3. 3'-Phosphoadenylyl sulfate <=> Sulfite. Thioredoxin + 3'-Phosphoadenylyl sulfate <=> Thioredoxin disulfide + Sulfite + Adenosine 3',5'-bisphosphate (R02021, EC 1.8.4.8). Catalysed by phosphoadenosine phosphosulfate reductase: cysH (PA25_01070).
4. Sulfite <=> Hydrogen sulfide. Hydrogen sulfide + 3 NADP+ + 3 H2O <=> Sulfite + 3 NADPH + 3 H+ (R00858, EC 1.8.1.2). Catalysed by sulfite reductase (NADPH) flavoprotein alpha-component: PA25_01050; sulfite reductase (NADPH) hemoprotein beta-component: cysI (PA25_01060).

## Phosphate acetyltransferase-acetate kinase pathway, acetyl-CoA => acetate (module M00579, complete in this genome)
1. Acetyl-CoA <=> Acetyl phosphate. Acetyl-CoA + Orthophosphate <=> CoA + Acetyl phosphate (R00230, EC 2.3.1.8). Catalysed by phosphate acetyltransferase: PA25_13600.
2. Acetyl phosphate <=> Acetate. ATP + Acetate <=> ADP + Acetyl phosphate (R00315, EC 2.7.2.1). Catalysed by acetate kinase: ackA (PA25_13610).

## Reductive pentose phosphate cycle (Calvin cycle) (module M00165, partly present)
1. CO2 + D-Ribulose 1,5-bisphosphate <=> 3-Phospho-D-glycerate. Reaction R00024. No gene is listed for this step.
2. 3-Phospho-D-glycerate <=> 3-Phospho-D-glyceroyl phosphate. ATP + 3-Phospho-D-glycerate <=> ADP + 3-Phospho-D-glyceroyl phosphate (R01512, EC 2.7.2.3). Catalysed by phosphoglycerate kinase: pgk (PA25_27270).
3. 3-Phospho-D-glyceroyl phosphate <=> D-Glyceraldehyde 3-phosphate. D-Glyceraldehyde 3-phosphate + Orthophosphate + NAD+ <=> 3-Phospho-D-glyceroyl phosphate + NADH + H+ (R01061, EC 1.2.1.12). Catalysed by glyceraldehyde 3-phosphate dehydrogenase (phosphorylating): gapB (PA25_12670), gapA_2 (PA25_20890).
4. D-Glyceraldehyde 3-phosphate <=> Glycerone phosphate (R01015, EC 5.3.1.1). Catalysed by triosephosphate isomerase (TIM): tpiA (PA25_11450).
5. D-Glyceraldehyde 3-phosphate + Glycerone phosphate <=> D-Fructose 1,6-bisphosphate. D-Fructose 1,6-bisphosphate <=> Glycerone phosphate + D-Glyceraldehyde 3-phosphate (R01068, EC 4.1.2.13). Catalysed by fructose-bisphosphate aldolase, class II: fba (PA25_27260).
6. D-Fructose 1,6-bisphosphate <=> D-Fructose 6-phosphate. D-Fructose 1,6-bisphosphate + H2O <=> D-Fructose 6-phosphate + Orthophosphate (R00762, EC 3.1.3.11). Catalysed by fructose-1,6-bisphosphatase I: fbp (PA25_28790).
7. D-Fructose 6-phosphate + D-Glyceraldehyde 3-phosphate <=> D-Erythrose 4-phosphate + D-Xylulose 5-phosphate. Reaction R01067 (tkt), as in step 8 of module M00004.
8. D-Erythrose 4-phosphate + Glycerone phosphate <=> Sedoheptulose 1,7-bisphosphate. Sedoheptulose 1,7-bisphosphate <=> Glycerone phosphate + D-Erythrose 4-phosphate (R01829, EC 4.1.2.13). Catalysed by fructose-bisphosphate aldolase, class II: fba.
9. From the product of step 7: D-Erythrose 4-phosphate + D-Fructose 6-phosphate <=> Sedoheptulose 7-phosphate + D-Glyceraldehyde 3-phosphate. Reaction R08575 (tal), as in step 7 of module M00004.
10. From the product of step 8: Sedoheptulose 1,7-bisphosphate <=> Sedoheptulose 7-phosphate. Reaction R01845. No gene is listed for this step.
11. Sedoheptulose 7-phosphate + D-Glyceraldehyde 3-phosphate <=> D-Ribose 5-phosphate + D-Xylulose 5-phosphate. Reaction R01641 (tkt), as in step 6 of module M00004.
12. D-Ribose 5-phosphate <=> D-Ribulose 5-phosphate. Reaction R01056 (rpiA), as in step 5 of module M00004.
13. From the product of step 11: D-Xylulose 5-phosphate <=> D-Ribulose 5-phosphate. Reaction R01529 (rpe), as in step 4 of module M00004.
14. D-Ribulose 5-phosphate <=> D-Ribulose 1,5-bisphosphate. ATP + D-Ribulose 5-phosphate <=> ADP + D-Ribulose 1,5-bisphosphate (R01523, EC 2.7.1.19). Catalysed by phosphoribulokinase: PA25_29230.

## Reductive citrate cycle (Arnon-Buchanan cycle) (module M00173, partly present)
1. Acetyl-CoA <=> Pyruvate. Reaction R01196 or R10866. No gene is listed for this step.
2. Pyruvate <=> Phosphoenolpyruvate. ATP + Pyruvate + H2O <=> AMP + Phosphoenolpyruvate + Orthophosphate (R00199, EC 2.7.9.2). Catalysed by pyruvate, water dikinase: ppsA (PA25_39320).
3. Phosphoenolpyruvate <=> Oxaloacetate. Orthophosphate + Oxaloacetate <=> H2O + Phosphoenolpyruvate + CO2 (R00345, EC 4.1.1.31). Catalysed by phosphoenolpyruvate carboxylase: ppc (PA25_34160).
4. Oxaloacetate <=> (S)-Malate. Reaction R00342 (mdh), as in step 8 of module M00982.
5. (S)-Malate <=> Fumarate. Reaction R01082 (PA25_20490, fumC), as in step 7 of module M00982.
6. Fumarate <=> Succinate. Reaction R02164 (sdhA, sdhB, sdhC, sdhD), as in step 6 of module M00982.
7. Succinate <=> Succinyl-CoA. ATP + Succinate + CoA <=> ADP + Orthophosphate + Succinyl-CoA (R00405, EC 6.2.1.5). Catalysed by succinyl-CoA synthetase alpha subunit: PA25_17630; succinyl-CoA synthetase beta subunit: sucC (PA25_17640).
8. Succinyl-CoA <=> 2-Oxoglutarate. Reaction R01197. No gene is listed for this step.
9. 2-Oxoglutarate <=> Isocitrate. Isocitrate + NADP+ <=> 2-Oxoglutarate + CO2 + NADPH + H+ (R00267, EC 1.1.1.42). Catalysed by isocitrate dehydrogenase: PA25_14110.
10. Isocitrate <=> cis-Aconitate. Isocitrate <=> cis-Aconitate + H2O (R01900, EC 4.2.1.3). Catalysed by aconitate hydratase: PA25_01120; aconitate hydratase 2 / 2-methylisocitrate dehydratase: PA25_30520.
11. cis-Aconitate <=> Citrate. Citrate <=> cis-Aconitate + H2O (R01325, EC 4.2.1.3). Catalysed by aconitate hydratase: PA25_01120; aconitate hydratase 2 / 2-methylisocitrate dehydratase: PA25_30520.
12. Citrate <=> (3S)-Citryl-CoA. Reaction R01322. No gene is listed for this step.
13. (3S)-Citryl-CoA <=> Oxaloacetate + Acetyl-CoA. Reaction R00354. No gene is listed for this step.

## Formaldehyde assimilation, serine pathway (module M00346, partly present)
1. Glycine <=> L-Serine. 5,10-Methylenetetrahydrofolate + Glycine + H2O <=> Tetrahydrofolate + L-Serine (R00945, EC 2.1.2.1). Catalysed by glycine hydroxymethyltransferase: glyA (PA25_24260).
2. L-Serine <=> Hydroxypyruvate. Reaction R00588. No gene is listed for this step.
3. Hydroxypyruvate <=> D-Glycerate. D-Glycerate + NAD+ <=> Hydroxypyruvate + NADH + H+ (R01388, EC 1.1.1.29, 1.1.1.81). Catalysed by glycerate dehydrogenase: hprA (PA25_24510); glyoxylate/hydroxypyruvate reductase: ghrA (PA25_09120).
4. D-Glycerate <=> 2-Phospho-D-glycerate. Reaction R08572. No gene is listed for this step.
5. 2-Phospho-D-glycerate <=> Phosphoenolpyruvate. 2-Phospho-D-glycerate <=> Phosphoenolpyruvate + H2O (R00658, EC 4.2.1.11). Catalysed by enolase 1/2/3: eno (PA25_10210).
6. Phosphoenolpyruvate <=> Oxaloacetate. Reaction R00345 (ppc), as in step 3 of module M00173.
7. Oxaloacetate <=> (S)-Malate. Reaction R00342 (mdh), as in step 8 of module M00982.
8. (S)-Malate <=> L-Malyl-CoA. Reaction R01256. No gene is listed for this step.
9. L-Malyl-CoA <=> Glyoxylate. Reaction R00473. No gene is listed for this step.
10. Glyoxylate <=> Glycine. Reaction R00588. No gene is listed for this step.

## Ectoine biosynthesis, aspartate => ectoine (module M00033, partly present)
1. L-Aspartate <=> 4-Phospho-L-aspartate. ATP + L-Aspartate <=> ADP + 4-Phospho-L-aspartate (R00480, EC 2.7.2.4). Catalysed by aspartate kinase: lysC_1 (PA25_07280), lysC_2 (PA25_15800); bifunctional aspartokinase / homoserine dehydrogenase 1: thrA (PA25_24290); bifunctional aspartokinase / homoserine dehydrogenase 2: PA25_12090, metL (PA25_30050).
2. 4-Phospho-L-aspartate <=> L-Aspartate 4-semialdehyde. L-Aspartate 4-semialdehyde + Orthophosphate + NADP+ <=> 4-Phospho-L-aspartate + NADPH + H+ (R02291, EC 1.2.1.11). Catalysed by aspartate-semialdehyde dehydrogenase: asd-2 (PA25_09820), asd (PA25_33110).
3. L-Aspartate 4-semialdehyde <=> L-2,4-Diaminobutanoate. L-Glutamate + L-Aspartate 4-semialdehyde <=> 2-Oxoglutarate + L-2,4-Diaminobutanoate (R06977, EC 2.6.1.76). Catalysed by diaminobutyrate-2-oxoglutarate transaminase: ectB (PA25_12100).
4. L-2,4-Diaminobutanoate <=> N(gamma)-Acetyldiaminobutyrate. Reaction R06978. No gene is listed for this step.
5. N(gamma)-Acetyldiaminobutyrate <=> Ectoine. Reaction R06979. No gene is listed for this step.

## Further reactions
Acetyl-CoA <=> Malonyl-CoA. ATP + Acetyl-CoA + HCO3- <=> ADP + Orthophosphate + Malonyl-CoA (R00742, EC 6.4.1.2). Catalysed by acetyl-CoA carboxylase, biotin carboxylase subunit: PA25_29480; acetyl-CoA carboxylase carboxyl transferase subunit alpha: accA (PA25_22580); acetyl-CoA carboxylase carboxyl transferase subunit beta: accD (PA25_21650); acetyl-CoA carboxylase biotin carboxyl carrier protein: accB (PA25_29470).
3-Hydroxypropionyl-CoA <=> Propenoyl-CoA. 3-Hydroxypropionyl-CoA <=> Propenoyl-CoA + H2O (R03045, EC 4.2.1.17). Catalysed by 3-hydroxyacyl-CoA dehydrogenase / enoyl-CoA hydratase / 3-hydroxybutyryl-CoA epimerase: fadJ (PA25_21100); 3-hydroxyacyl-CoA dehydrogenase / enoyl-CoA hydratase / 3-hydroxybutyryl-CoA epimerase / enoyl-CoA isomerase: fadB (PA25_00100).
Crotonoyl-CoA <=> (S)-3-Hydroxybutanoyl-CoA. (S)-3-Hydroxybutanoyl-CoA <=> Crotonoyl-CoA + H2O (R03026, EC 4.2.1.17). Catalysed by 3-hydroxyacyl-CoA dehydrogenase / enoyl-CoA hydratase / 3-hydroxybutyryl-CoA epimerase: fadJ; 3-hydroxyacyl-CoA dehydrogenase / enoyl-CoA hydratase / 3-hydroxybutyryl-CoA epimerase / enoyl-CoA isomerase: fadB.
(S)-3-Hydroxybutanoyl-CoA <=> Acetoacetyl-CoA. (S)-3-Hydroxybutanoyl-CoA + NAD+ <=> Acetoacetyl-CoA + NADH + H+ (R01975, EC 1.1.1.35). Catalysed by 3-hydroxyacyl-CoA dehydrogenase / enoyl-CoA hydratase / 3-hydroxybutyryl-CoA epimerase: fadJ; 3-hydroxyacyl-CoA dehydrogenase / enoyl-CoA hydratase / 3-hydroxybutyryl-CoA epimerase / enoyl-CoA isomerase: fadB.
Acetoacetyl-CoA <=> Acetyl-CoA. 2 Acetyl-CoA <=> CoA + Acetoacetyl-CoA (R00238, EC 2.3.1.16, 2.3.1.9). Catalysed by acetyl-CoA C-acetyltransferase: ivdA (PA25_14360); acetyl-CoA acyltransferase: fadA (PA25_00090), fadI (PA25_21110).
2-Hydroxymuconate <=> gamma-Oxalocrotonate (R03966, EC 5.3.2.6). Catalysed by 4-oxalocrotonate tautomerase: PA25_37530.
2-Hydroxy-5-methyl-cis,cis-muconate <=> 2-Oxo-5-methyl-cis-muconate (R05389, EC 5.3.2.6). Catalysed by 4-oxalocrotonate tautomerase: PA25_37530.
Oxaloacetate + Acetyl-CoA <=> Citrate. Citrate + CoA <=> Acetyl-CoA + H2O + Oxaloacetate (R00351, EC 2.3.3.1, 2.3.3.5). Catalysed by citrate synthase: PA25_17710; 2-methylcitrate synthase: prpC.
Isocitrate <=> Oxalosuccinate. Isocitrate + NADP+ <=> Oxalosuccinate + NADPH + H+ (R01899, EC 1.1.1.42). Catalysed by isocitrate dehydrogenase: PA25_14110.
Oxalosuccinate <=> 2-Oxoglutarate. Oxalosuccinate <=> 2-Oxoglutarate + CO2 (R00268, EC 1.1.1.42). Catalysed by isocitrate dehydrogenase: PA25_14110.
2-Oxoglutarate <=> L-Glutamate. L-Glutamate + NADP+ + H2O <=> 2-Oxoglutarate + Ammonia + NADPH + H+ (R00248, EC 1.4.1.13, 1.4.1.4). Catalysed by glutamate dehydrogenase (NADP+): PA25_11480; glutamate synthase (NADPH) large chain: gltB (PA25_20170); glutamate synthase (NADPH) small chain: gltD (PA25_20160).
5-Oxopentanoate <=> Glutarate. 5-Oxopentanoate + NAD+ + H2O <=> Glutarate + NADH + H+ (R02401, EC 1.2.1.20). Catalysed by succinate-semialdehyde dehydrogenase / glutarate-semialdehyde dehydrogenase: PA25_05560.
L-Lysine <=> D-Lysine (R00460, EC 5.1.1.10). Catalysed by amino-acid racemase: racD (PA25_09010).
(R)-2-Hydroxyglutarate <=> 2-Oxoglutarate (R13036, EC 1.1.-.-). Catalysed by (R)-2-hydroxyglutarate dehydrogenase: ydiJ (PA25_39340).
5-Carboxy-2-pentenoyl-CoA <=> (3S)-3-Hydroxyadipyl-CoA. 5-Carboxy-2-pentenoyl-CoA + H2O <=> (3S)-3-Hydroxyadipyl-CoA (R06942, EC 4.2.1.17). Catalysed by 3-hydroxyacyl-CoA dehydrogenase / enoyl-CoA hydratase / 3-hydroxybutyryl-CoA epimerase: fadJ; 3-hydroxyacyl-CoA dehydrogenase / enoyl-CoA hydratase / 3-hydroxybutyryl-CoA epimerase / enoyl-CoA isomerase: fadB.
(3S)-3-Hydroxyadipyl-CoA <=> 3-Oxoadipyl-CoA. (3S)-3-Hydroxyadipyl-CoA + NAD+ <=> 3-Oxoadipyl-CoA + NADH + H+ (R06941, EC 1.1.1.35). Catalysed by 3-hydroxyacyl-CoA dehydrogenase / enoyl-CoA hydratase / 3-hydroxybutyryl-CoA epimerase: fadJ; 3-hydroxyacyl-CoA dehydrogenase / enoyl-CoA hydratase / 3-hydroxybutyryl-CoA epimerase / enoyl-CoA isomerase: fadB.
3-Oxoadipyl-CoA <=> Succinyl-CoA. Succinyl-CoA + Acetyl-CoA <=> CoA + 3-Oxoadipyl-CoA (R00829, EC 2.3.1.16). Catalysed by acetyl-CoA acyltransferase: fadA, fadI.
Acetate <=> Acetyl-CoA. ATP + Acetate + CoA <=> AMP + Diphosphate + Acetyl-CoA (R00235, EC 6.2.1.1). Catalysed by acetyl-CoA synthetase: acsA (PA25_27360).
10-Formyltetrahydrofolate <=> 5,10-Methenyltetrahydrofolate. 5,10-Methenyltetrahydrofolate + H2O <=> 10-Formyltetrahydrofolate + H+ (R01655, EC 3.5.4.9). Catalysed by methylenetetrahydrofolate dehydrogenase (NADP+) / methenyltetrahydrofolate cyclohydrolase: folD (PA25_10060).
5,10-Methenyltetrahydrofolate <=> 5,10-Methylenetetrahydrofolate. 5,10-Methylenetetrahydrofolate + NADP+ <=> 5,10-Methenyltetrahydrofolate + NADPH (R01220, EC 1.5.1.5). Catalysed by methylenetetrahydrofolate dehydrogenase (NADP+) / methenyltetrahydrofolate cyclohydrolase: folD.
(2R)-3-Sulfolactate <=> 3-Sulfopyruvate. (2R)-3-Sulfolactate + NAD+ <=> 3-Sulfopyruvate + NADH + H+ (R07136, EC 1.1.1.37). Catalysed by malate dehydrogenase: mdh.
D-Galactonate <=> 2-Dehydro-3-deoxy-D-galactonate. D-Galactonate <=> 2-Dehydro-3-deoxy-D-galactonate + H2O (R03033, EC 4.2.1.6). Catalysed by galactonate dehydratase: PA25_06200.
5-Carboxymethyl-2-hydroxymuconate <=> 5-Carboxy-2-oxohept-3-enedioate (R04379, EC 5.3.3.10). Catalysed by 5-carboxymethyl-2-hydroxymuconate isomerase: PA25_06530.
2-Dehydro-3-deoxy-D-gluconate <=> 2-Dehydro-3-deoxy-6-phospho-D-gluconate. ATP + 2-Dehydro-3-deoxy-D-gluconate <=> ADP + 2-Dehydro-3-deoxy-6-phospho-D-gluconate (R01541, EC 2.7.1.45). Catalysed by 2-dehydro-3-deoxygluconokinase: kdgK (PA25_11790).
3-Oxopropanoate <=> Acetyl-CoA. 3-Oxopropanoate + CoA + NAD+ <=> Acetyl-CoA + CO2 + NADH + H+ (R00705, EC 1.2.1.18, 1.2.1.27). Catalysed by malonate-semialdehyde dehydrogenase (acetylating) / methylmalonate-semialdehyde dehydrogenase: ivdB (PA25_14370).
3-Oxopropanoate <=> Acetyl-CoA. 3-Oxopropanoate + CoA + NADP+ <=> Acetyl-CoA + CO2 + NADPH + H+ (R00706, EC 1.2.1.18). Catalysed by malonate-semialdehyde dehydrogenase (acetylating) / methylmalonate-semialdehyde dehydrogenase: ivdB.
D-Fructose 6-phosphate <=> D-Fructose 1,6-bisphosphate. ATP + D-Fructose 6-phosphate <=> ADP + D-Fructose 1,6-bisphosphate (R00756, EC 2.7.1.11). Catalysed by 6-phosphofructokinase 1: pfkA (PA25_08080).
Oxaloacetate <=> Phosphoenolpyruvate. ATP + Oxaloacetate <=> ADP + Phosphoenolpyruvate + CO2 (R00341, EC 4.1.1.49). Catalysed by phosphoenolpyruvate carboxykinase (ATP): pckA (PA25_02190).
